D-Arginine and D-ornithine metabolism in an organism or community that the file does not name
Subsystem of 1496.5622.PATRIC.KEGGprot.bhi (csbl/cdifficile_diet_interactions), a genome-scale metabolic model of an organism or community that the file does not name. It holds 4 reactions and 4 genes.
The model file names no subsystems; reactions are grouped by the subsystem or pathway that their identifiers have in BiGG, VMH, KEGG or MetaCyc, so a group may be only a fragment of its pathway.
Identifiers like cdf:CD630_04480 are KEGG genes, often of other species, which seem to stand in for this genome's matching genes.

1. Ornithine Racemase (rxn00472_c), EC 5.1.1.10, 5.1.1.12, 5.1.1.9
   Ornithine <-> D-Ornithine  (cytosol)
   Genes: cdf:CD630_04480

2. D-Ornithine 4,5-aminomutase (rxn01780_c), EC 5.4.3.5
   D-Ornithine <-> 2,4-Diaminopentanoate  (cytosol)
   Genes: cdc:CD196_0403 or cdf:CD630_04450

3. D-Threo-2,4-Diaminopentanoate:Nadp+ Oxidoreductase(Deaminating) (rxn02931_c), EC 1.4.1.12
   H2O + NADP + 2,4-Diaminopentanoate <-> 2-Amino-4-oxopentanoate + NADPH + NH3 + H+  (cytosol)
   Genes: cdf:CD630_04420

4. D-threo-2,4-diaminopentanoate:NAD+ oxidoreductase (deaminating) (rxn02930_c), EC 1.4.1.12
   H2O + NAD + 2,4-Diaminopentanoate <-> NADH + NH3 + H+ + 2-Amino-4-oxopentanoate  (cytosol)
   Genes: cdf:CD630_04420